Others in Enterococcus faecium 504
Subsystem of AGORA2 Enterococcus faecium 504, a genome-scale metabolic model of Enterococcus faecium 504, version 2.01. It holds 4 reactions and 10 genes.

reaction | equation | compartment | EC | gene rule | PMID
Malonate decarboxylase | Malonate + H+ => Acetate + CO2 | cytosol | 4.1.1.89 | HMPREF1347_RS07095 and HMPREF1347_RS07110 and HMPREF1347_RS07105 and unknown genes and HMPREF1347_RS07100 | -
Trimetaphosphate hydrolase | H2O + Trimetaphosphate <=> H+ + triphosphate(5-) | cytosol | - | E6A31_RS12765 | -
triphosphoribosyl-dephospho-CoA synthase | ATP + Dephospho-CoA + H+ <=> Adenine + 2-(5-triphosphoribosyl)-3-dephospho-CoA | cytosol | - | WP_002294855.1 or HMPREF1347_RS05350 or upp or HMPREF1347_RS11365 | -
Peptide-methionine thioredoxin-disulfide S-oxidoreductase | H2O + Peptide-L-methionine + Oxidized thioredoxin <=> Peptide-L-methionine (R)-S-oxide + Reduced thioredoxin | cytosol | - | HMPREF1347_RS11905 | -

Genes: HMPREF1347_RS07095, HMPREF1347_RS07110, HMPREF1347_RS07105, HMPREF1347_RS07100, E6A31_RS12765, WP_002294855.1, HMPREF1347_RS05350, upp, HMPREF1347_RS11365, HMPREF1347_RS11905